model_modified (SysBioChalmers/EnzymeConstrained_humanModels): Sphingolipid metabolism
Organism: Homo sapiens
85 reactions and 89 genes.

- H+ + palmitoyl-CoA + serine => 3-dehydrosphinganine + CO2 + CoA in the cytosol. HMR_0738 (EC 2.3.1.50), encoded by SPTLC1 and SPTLC2 and SPTLC3. PMID 17023427, 9363775, 17331073, 11242114, 10722674, 12704216, 1317856.
- 3-dehydrosphinganine + H+ + NADPH => NADP+ + sphinganine in the cytosol. HMR_0741 (EC 1.1.1.102), encoded by KDSR. PMID 15328338, 1317856.
- ATP + sphinganine => ADP + H+ + sphinganine-1-phosphate in the cytosol. HMR_0744 (EC 2.7.1.91), encoded by SPHK2 or DBP or SPHK1. PMID 10947957, 10751414, 10802064, 11410609, 2061324.
- H2O + sphinganine-1-phosphate => Pi + sphinganine in the cytosol. HMR_0746 (EC 3.1.3.4), encoded by PLPP1 or LPIN2 or LPIN1. PMID 12411432, 12815058, 7575445.
- acyl-CoA-LD-SM pool + sphinganine => CoA + dihydroceramide pool + H+ in the cytosol. Sphingosine N-Acyltransferase (EC 2.3.1.24), encoded by CERS5 or CERS2 or CERS6. PMID 16793762, 16100120, 18165233, 1317856, 9655376.
- dihydroceramide pool + H+ + NADPH + O2 => H2O + NADP+ + phytoceramide pool in the cytosol. HMR_0715 (EC 1.14.-.-), encoded by DEGS1 or DEGS2. PMID 15063729.
- H+ + H2O + phytoceramide pool => fatty acid-LD-SM pool + phytosphingosine in the cytosol. HMR_0716 (EC 3.5.1.23), encoded by ACER3 or ASAH1 or ASAH2. PMID 11356846.
- dihydroceramide pool + H+ + H2O <=> fatty acid-LD-SM pool + sphinganine in the cytosol. Ceramidase (EC 3.5.1.23), encoded by ACER3 or ASAH1 or ASAH2. PMID 12133002, 4475632, 5810070.
- dihydroceramide pool + H+ + NADPH + O2 => ceramide pool + 2 H2O + NADP+ in the cytosol. HMR_0754 (EC 1.14.-.-), encoded by DEGS1 or DEGS2. PMID 11937514, 9188692, 16137923, 9312549, 9677340, 8449895, 10880336, 10722759.
- ceramide pool + PC-LD pool => 1,2-diacylglycerol-LD-TAG pool + SM pool in the cytosol. HMR_0736 (EC 2.7.8.27), encoded by SGMS2 or SGMS1. PMID 17449912, 14685263, 19233134, 4339164, 4817756, 17982138.
- H2O + SM pool => ceramide pool + H+ + phosphocholine in the cytosol. Sphingomyelin Phosphodiesterase (EC 3.1.4.12), encoded by SMPD3 or SMPD2 or SMPD4 or SMPD1. PMID 10823942, 12885774, 37279.
- ceramide pool + CoA + H+ => acyl-CoA-LD-SM pool + sphingosine in the cytosol. Sphingosine N-Acyltransferase (EC 2.3.1.24), encoded by CERS5 or CERS2 or CERS6. PMID 17713573, 1317856, 9655376.
- ATP + sphingosine => ADP + H+ + sphingosine-1-phosphate in the cytosol. HMR_0773 (EC 2.7.1.91), encoded by SPHK2 or DBP or SPHK1. PMID 10947957, 10751414, 10802064, 11410609, 2061324.
- H2O + sphingosine-1-phosphate => Pi + sphingosine in the cytosol. HMR_0775 (EC 3.1.3.4), encoded by PLPP1 or LPIN2 or LPIN1. PMID 9705349.
- sphingosine-1-phosphate => ethanolamine-phosphate + hexadecenal in the cytosol. HMR_0779 (EC 4.1.2.27), encoded by SGPL1. PMID 18558101, 11018465, 2061324, 5432798.
- ethanolamine-phosphate + hexadecanal => sphinganine-1-phosphate in the cytosol. HMR_0748 (EC 4.1.2.27), encoded by SGPL1. PMID 8558101, 11018465, 2061324, 5432798.
- H+ + hexadecenal + NADPH => hexadecanal + NADP+ in the cytosol. HMR_0781 (EC 1.3.1.27), no gene assigned.
- ATP + ceramide pool => ADP + ceramide-1P pool + H+ in the cytosol. HMR_0760 (EC 2.7.1.138), encoded by CERK. PMID 11956206.
- ceramide-1P pool + H2O => ceramide pool + Pi in the cytosol. Phosphatidate Phosphatase (EC 3.1.3.4), encoded by PLPP1 or LPIN2 or PLPPR2 or LPIN1 or PLPP5. PMID 8403799.
- ceramide pool + UDP-glucose => glucosylceramide pool + H+ + UDP in the cytosol. Ceramide Glucosyltransferase (EC 2.4.1.80), encoded by UGCG. PMID 10856719.
- glucosylceramide pool + H2O => ceramide pool + glucose in the cytosol. HMR_0762 (EC 3.2.1.45), encoded by GBA2 or GBA1. PMID 12133002, 4475632, 5810070.
- H+ + H2O + SM pool => fatty acid-LD-TG1 pool + sphingosylphosphorylcholine in the cytosol. HMR_8245, no gene assigned.
- H2O + sphingosylphosphorylcholine => H+ + phosphocholine + sphingosine in the cytosol. HMR_8246 (EC 3.1.4.12), encoded by SMPD3 or SMPD2 or SMPD4 or SMPD1.
- dihydroceramide pool + NADP+ => ceramide pool + H+ + NADPH in the cytosol. HMR_8219, encoded by DEGS1 or DEGS2.
- dihydroceramide pool + FAD => ceramide pool + FADH2 in the cytosol. HMR_8220, encoded by DEGS1 or DEGS2.
- H2O + sphingosine-1-phosphate => Pi + sphingosine in the extracellular. Phosphatidate Phosphatase (EC 3.1.3.4), encoded by PLPP1. PMID 9705349.
- LacCer pool + UDP-N-acetyl-D-galactosamine => GA2 + H+ + UDP in the Golgi apparatus. HMR_8165 (EC 2.4.1.92), encoded by B4GALNT1.
- GA2 + UDP-galactose => GA1 + H+ + UDP in the Golgi apparatus. HMR_8166 (EC 2.4.1.62), encoded by B3GALT4.
- CMP-N-acetylneuraminate + GA1 => CMP + GM1b + H+ in the Golgi apparatus. HMR_8167 (EC 2.4.99.4), encoded by ST3GAL1 or ST3GAL4 or ST3GAL2.
- CMP-N-acetylneuraminate + GM1b => CMP + GD1alpha + H+ in the Golgi apparatus. HMR_8168 (EC 2.4.99.-, 2.4.99.7), encoded by ST6GALNAC4 or ST6GALNAC6.
- CMP-N-acetylneuraminate + GD3 => CMP + GT3 + H+ in the Golgi apparatus. HMR_8180 (EC 2.4.99.-), encoded by ST8SIA5.
- GT3 + UDP-N-acetyl-D-galactosamine => GT2 + H+ + UDP in the Golgi apparatus. HMR_8192 (EC 2.4.1.92), encoded by B4GALNT1.
- GT2 + UDP-galactose => GT1c + H+ + UDP in the Golgi apparatus. HMR_8187 (EC 2.4.1.62), encoded by B3GALT4.
- acetyl-CoA + GT3 => 9-O-acetylated-GT3 + CoA in the Golgi apparatus. HMR_8228, encoded by SLC33A1.
- CMP-N-acetylneuraminate + LacCer pool => CMP + GM3 + H+ in the Golgi apparatus. HMR_8184 (EC 2.4.99.9), encoded by ST3GAL5.
- GM3 + UDP-N-acetyl-D-galactosamine => GM2 + UDP in the Golgi apparatus. HMR_8190 (EC 2.4.1.92), encoded by B4GALNT1.
- GM2 + UDP-galactose => GM1 + UDP in the Golgi apparatus. HMR_8185 (EC 2.4.1.62), encoded by B3GALT4.
- CMP-N-acetylneuraminate + GM1 => CMP + GD1a in the Golgi apparatus. HMR_8188 (EC 2.4.99.4), encoded by ST3GAL1 or ST3GAL4 or ST3GAL2.
- CMP-N-acetylneuraminate + GD1a => CMP + GT1aalpha + H+ in the Golgi apparatus. HMR_8175 (EC 2.4.99.-), encoded by ST6GALNAC6.
- GD3 + UDP-N-acetyl-D-galactosamine => GD2 + H+ + UDP in the Golgi apparatus. HMR_8191 (EC 2.4.1.92), encoded by B4GALNT1.
- GD2 + UDP-galactose => GD1b + H+ + UDP in the Golgi apparatus. HMR_8186 (EC 2.4.1.62), encoded by B3GALT4.
- CMP-N-acetylneuraminate + GD1b => CMP + GT1b + H+ in the Golgi apparatus. HMR_8189 (EC 2.4.99.4), encoded by ST3GAL1 or ST3GAL4 or ST3GAL2.
- CMP-N-acetylneuraminate + GT1b => CMP + GQ1balpha + H+ in the Golgi apparatus. HMR_8178 (EC 2.4.99.-), encoded by ST6GALNAC6.
- D-galactosyl-N-acylsphingosine + PAPS => H+ + PAP + sulfatide galactocerebroside in the Golgi apparatus. HMR_8206 (EC 2.8.2.11), encoded by GAL3ST1.
- H2O + sulfatide galactocerebroside => D-galactosyl-N-acylsphingosine + H+ + sulfate in the lysosome. HMR_8209, encoded by ARSA.
- D-galactosyl-N-acylsphingosine + H2O => ceramide pool + galactose in the lysosome. HMR_8210 (EC 3.2.1.46), encoded by GALC.
- ceramide pool + H+ + H2O => fatty acid-LD-TG1 pool + sphingosine in the lysosome. HMR_8211, encoded by ASAH1.
- ceramide pool + H2O => sphingosine + R Total in the lysosome. N-Acylsphingosine Amidohydrolase (EC 3.5.1.23), encoded by ASAH1. PMID 8955159.
- digalactosylceramide + PAPS => digalactosylceramidesulfate + H+ + PAP in the Golgi apparatus. HMR_8212 (EC 2.8.2.11), encoded by GAL3ST1.
- digalactosylceramide + H2O => D-galactosyl-N-acylsphingosine + galactose in the lysosome. HMR_8217 (EC 3.2.1.22), encoded by GLA.
- acetyl-CoA + GD3 => 9-O-acetylated-GD3 + CoA in the cytosol. HMR_8224, encoded by SLC33A1.
- acetyl-CoA + GD3 => 9-O-acetylated-GD3 + CoA in the Golgi apparatus. HMR_8226, encoded by SLC33A1.
- acetyl-CoA + GT3 => 9-O-acetylated-GT3 + CoA in the cytosol. HMR_8227, encoded by SLC33A1.
- H2O + sphinganine-1-phosphate => Pi + sphinganine in the endoplasmic reticulum. HMR_8233 (EC 3.1.3.-), encoded by SGPP1.
- H2O + sphingosine-1-phosphate => Pi + sphingosine in the endoplasmic reticulum. HMR_8235 (EC 3.1.3.-), encoded by SGPP1.
- H2O + sphingosine-1-phosphate => ethanolamine-phosphate + H+ + palmitate in the endoplasmic reticulum. HMR_8238 (EC 4.1.2.27), encoded by SGPL1.
- ceramide pool + UDP-glucose => glucosylceramide pool + H+ + UDP in the endoplasmic reticulum. HMR_8248 (EC 2.4.1.80), encoded by UGCG.
- glucosylceramide pool + UDP-galactose => H+ + LacCer pool + UDP in the endoplasmic reticulum. HMR 0765 (EC 2.4.1.-), encoded by GLT8D1 or B4GALT7 or PIGV or PIGB or POMGNT1 or B4GALT1 or UGGT2 or GALNT7 or B4GALT2 or PIGZ or B4GALT4 or STT3A or UGGT1 or B4GALNT3 or PIGM or OGT or B4GALT5 or B4GALT3 or B3GALNT2 or POGLUT1 or STT3B or B3GNT2 or POFUT3 or QTGAL or B3GNT4 or B3GNT5 or FUT7 or B3GLCT or ENSG00000189366 or FUT4 or POFUT4 or B3GNT9. PMID 10856719.
- UDP-N-acetyl-D-galactosamine + Galactosyl Glucosyl Ceramide => GA2 + H+ + UDP in the Golgi apparatus. Beta-1, 4 N-Acetylgalactosaminyltransferase (EC 2.4.1.92), encoded by B4GALNT1. PMID 1601877, 8702839.
- ceramide pool + H2O => sphingosine + R Total in the endoplasmic reticulum. Alkaline Ceramidase 1 (Acer1) Or Alkaline Ceramidase 3 (Acer3), encoded by ACER3.
- H2O + dihydroceramide pool => R Total + sphinganine in the Golgi apparatus. Alkaline Ceramidase 2 (Acer2) Or Alkaline Ceramidase 3 (Acer3), encoded by ACER3.
- H2O + Ganglioside Gm1 => galactose + N-Acetyl-Beta-D-Galactosaminyl-(1->4)-[Alpha-N-Acetylneuraminosyl-(2->3)]-Beta-D-Galactosyl-Beta-D-Glucosyl-(1<->1)-Ceramide Anion in the lysosome. Beta-Galactosidase, Lysosomal, encoded by CTSA or GALNS or GLB1 or GM2A or PSAP or NEU1.
- H2O + N-Acetyl-Beta-D-Galactosaminyl-(1->4)-[Alpha-N-Acetylneuraminosyl-(2->3)]-Beta-D-Galactosyl-Beta-D-Glucosyl-(1<->1)-Ceramide Anion => GM3 + N-acetylgalactosamine in the lysosome. Hexosaminidase A, Lysosomal, encoded by HEXB and GM2A and HEXA.
- GM3 + H2O => N-acetylneuraminate + Galactosyl Glucosyl Ceramide in the lysosome. Sialidase, Lysosomal (Neu1), encoded by CTSA and GALNS and GLB1 and NEU1.
- H2O + GA1 => galactose + GA2 in the lysosome. Beta-Galactosidase, Lysosomal, encoded by CTSA or GALNS or GLB1 or GM2A or PSAP or NEU1.
- H2O + GA2 => N-acetylgalactosamine + Galactosyl Glucosyl Ceramide in the lysosome. Hexosaminidase A;Lysosomal Or Hexosaminidase B;Lysosomal, encoded by (HEXB and GM2A and HEXA) or (HEXB and GM2A).
- H2O + GD1b => galactose + GD2 in the lysosome. Beta-Galactosidase, Lysosomal, encoded by GLB1.
- H2O + GD2 => N-acetylgalactosamine + GD3 in the lysosome. Hexosaminidase A, Lysosomal, encoded by HEXB and HEXA.
- globotriaosylceramide + H2O => galactose + Galactosyl Glucosyl Ceramide in the lysosome. Alpha-Galactosidase, Lysosomal, encoded by GLA and PSAP.
- H2O + GD1a => N-acetylneuraminate + Ganglioside Gm1 in the extracellular. Sialidase, Plasma Membrane (Neu3), encoded by NEU3.
- GQ1b + H2O => N-acetylneuraminate + GT1b in the extracellular. Sialidase, Plasma Membrane (Neu3), encoded by NEU3.
- H2O + GT1b => N-acetylneuraminate + GD1b in the extracellular. Sialidase, Plasma Membrane (Neu3), encoded by NEU3.
- H2O + GD1b => N-acetylneuraminate + Ganglioside Gm1 in the extracellular. Sialidase, Plasma Membrane (Neu3), encoded by NEU3.
- H2O + GD2 => N-acetylneuraminate + N-Acetyl-Beta-D-Galactosaminyl-(1->4)-[Alpha-N-Acetylneuraminosyl-(2->3)]-Beta-D-Galactosyl-Beta-D-Glucosyl-(1<->1)-Ceramide Anion in the extracellular. Sialidase, Plasma Membrane (Neu3), encoded by NEU3.
- H2O + N-Acetyl-Beta-D-Galactosaminyl-(1->4)-[Alpha-N-Acetylneuraminosyl-(2->3)]-Beta-D-Galactosyl-Beta-D-Glucosyl-(1<->1)-Ceramide Anion => N-acetylgalactosamine + GM3 in the extracellular. Hexosaminidase A, Plasma Membrane, encoded by HEXB and GM2A and HEXA.
- H2O + GM3 => N-acetylneuraminate + Galactosyl Glucosyl Ceramide in the extracellular. Sialidase, Plasma Membrane (Neu3), encoded by NEU3.
- H2O + Galactosyl Glucosyl Ceramide => galactose + glucosylceramide pool in the extracellular. Beta-Galactosidase, Plasma Membrane, encoded by GLB1.
- galactose + glucosylceramide pool => H2O + LacCer pool in the extracellular. HMR_0766 (EC 3.2.1.23), encoded by GLB1L or GLB1. PMID 12133002, 4475632, 5810070.
- glucosylceramide pool + H2O => glucose + ceramide pool in the extracellular. Beta-Glucosidase, Plasma Membrane (Gba2), encoded by GBA2.
- PC-LD pool + ceramide pool => 1,2-diacylglycerol-LD-TAG pool + SM pool in the extracellular. Sphingomyelin Synthase 2, encoded by SGMS2.
- GM3 + CMP-N-acetylneuraminate => CMP + H+ + GD3 in the extracellular. Alpha-N-Acetylneuraminate Alpha-2, 8-Sialyltransferase, encoded by ST8SIA4.
- H2O + GD3 => N-acetylneuraminate + GM3 in the extracellular. Sialidase, Plasma Membrane (Neu3), encoded by NEU3.
- H2O + GM1b => N-acetylneuraminate + GA1 in the extracellular. Sialidase, Plasma Membrane (Neu3), encoded by NEU3.
- ceramide pool + PC-LD pool => 1,2-diacylglycerol-LD-TAG pool + SM pool in the Golgi apparatus. HMR_0735 (EC 2.7.8.27), encoded by SGMS2 or SGMS1. PMID 17449912, 14976195, 14685263, 4339164, 4817756.
- H2O + SM pool => ceramide pool + H+ + phosphocholine in the Golgi apparatus. HMR_8242 (EC 3.1.4.12), encoded by SMPD3.

Genes: DEGS1, DEGS2, ACER3, ASAH1, ASAH2, SGMS2, SGMS1, SPTLC1, SPTLC2, SPTLC3, KDSR, SPHK2, DBP, SPHK1, PLPP1, LPIN2, LPIN1, SGPL1, CERS5, CERS2, CERS6, CERK, UGCG, GBA2, GBA1, GLT8D1, B4GALT7, PIGV, PIGB, POMGNT1, B4GALT1, UGGT2, GALNT7, B4GALT2, PIGZ, B4GALT4, STT3A, UGGT1, B4GALNT3, PIGM, OGT, B4GALT5, B4GALT3, B3GALNT2, POGLUT1, STT3B, B3GNT2, POFUT3, QTGAL, B3GNT4, B3GNT5, FUT7, B3GLCT, ENSG00000189366, FUT4, POFUT4, B3GNT9, GLB1L, GLB1, PLPPR2, PLPP5, SMPD3, SMPD2, SMPD4, SMPD1, B4GALNT1, B3GALT4, ST3GAL1, ST3GAL4, ST3GAL2, ST6GALNAC4, ST6GALNAC6, ST8SIA5, ST3GAL5, GAL3ST1, ARSA, GALC, GLA, SLC33A1, SGPP1, CTSA, GALNS, GM2A, PSAP, NEU1, HEXB, HEXA, NEU3, ST8SIA4